Cardiolipin Biosynthesis CL(8:0/13:0/i-14:0/i-16:0) (SMP0669173)

Organism: Rattus norvegicus
Category: Metabolite Pathway / Metabolic
Propagated by homology from SMP0227781

Summary
Cardiolipin (CL) is an important component of the inner mitochondrial membrane where it constitutes about 20% of the total lipid composition. It is essential for the optimal function of numerous enzymes that are involved in mitochondrial energy metabolism (Wikipedia). Cardiolipin biosynthesis occurs mainly in the mitochondria, but there also exists an alternative synthesis route for CDP-diacylglycerol that takes place in the endoplasmic reticulum. This second route may supplement this pathway. All membrane-localized enzymes are coloured dark green in the image. First, dihydroxyacetone phosphate (or glycerone phosphate) from glycolysis is used by the cytosolic enzyme glycerol-3-phosphate dehydrogenase [NAD(+)] to synthesize sn-glycerol 3-phosphate. Second, the mitochondrial outer membrane enzyme glycerol-3-phosphate acyltransferase esterifies an acyl-group to the sn-1 position of sn-glycerol 3-phosphate to form 1-acyl-sn-glycerol 3-phosphate (lysophosphatidic acid or LPA). Third, the enzyme 1-acyl-sn-glycerol-3-phosphate acyltransferase converts LPA into phosphatidic acid (PA or 1,2-diacyl-sn-glycerol 3-phosphate) by esterifying an acyl-group to the sn-2 position of the glycerol backbone. PA is then transferred to the inner mitochondrial membrane to continue cardiolipin synthesis. Fourth, magnesium-dependent phosphatidate cytidylyltransferase catalyzes the conversion of PA into CDP-diacylglycerol. Fifth, CDP-diacylglycerol--glycerol-3-phosphate 3-phosphatidyltransferase synthesizes phosphatidylglycerophosphate (PGP). Sixth, phosphatidylglycerophosphatase and protein-tyrosine phosphatase dephosphorylates PGP to form phosphatidylglycerol (PG). Last, cardiolipin synthase catalyzes the synthesis of cardiolipin by transferring a phosphatidyl group from a second CDP-diacylglycerol to PG. It requires a divalent metal cation cofactor.

References
PMID 15057822, PMID 22673903, PMID 15489334, PMID 15632090